Degradation of flavonoids - Streptococcus pyogenes MGAS10394 (serotype M6)
KEGG pathway spa00946
Organism: Streptococcus pyogenes MGAS10394 (serotype M6) (Prokaryotes > Bacteria > Bacilli > Streptococcus)
The steps and any description are KEGG's general ones. This genome's genes are matched to them by orthology.
Class: Metabolism > Biosynthesis of other secondary metabolites

Flavonoids are polyphenolic compounds with the C6-C3-C6 skeleton structure. Natural flavonoids, including their O-glycoside and C-glycoside forms, are synthesized as plant secondary metabolites and thus ubiquitously found in foods of plant origin. Because of the potential health benefits of dietary flavonoids, there has been much interest in characterizing the involvement of gut microbiome and identifying key metabolites and their interactions. For example, equol metabolized from soy products is known to have estrogenic activity.

## Reactions
  Daidzin => Daidzein. Daidzin + H2O <=> Daidzein + beta-D-Glucose (R13051, EC 3.2.1.21). Catalysed by beta-glucosidase: M6_Spy1331.
  Genistin => Genistein. Genistin + H2O <=> Genistein + beta-D-Glucose (R13052, EC 3.2.1.21). Catalysed by beta-glucosidase: M6_Spy1331.
  Isoquercitrin => Quercetin. Isoquercitrin + H2O <=> Quercetin + beta-D-Glucose (R13065, EC 3.2.1.21). Catalysed by beta-glucosidase: M6_Spy1331.
  Naringenin 7-O-beta-D-glucoside => Naringenin. Naringenin 7-O-beta-D-glucoside + H2O <=> Naringenin + beta-D-Glucose (R13081, EC 3.2.1.21). Catalysed by beta-glucosidase: M6_Spy1331.
